Cardiolipin Biosynthesis CL(i-14:0/i-16:0/18:2(9Z,11Z)/i-12:0) (SMP0062961, PW063920)

Organism: Homo sapiens
Category: Disease

Steps:
1. NADH + Dihydroxyacetone phosphate + Hydrogen Ion => NAD + Glycerol 3-phosphate; catalyst: Glycerol-3-phosphate dehydrogenase [NAD(+)], cytoplasmic (GPD1)
2. Isotetradecanoyl-CoA + Glycerol 3-phosphate => Coenzyme A + LPA(i-14:0/0:0); catalyst: Glycerol-3-phosphate acyltransferase 1, mitochondrial (GPAM)
3. LPA(i-14:0/0:0) + Isohexadecanoyl-CoA => Coenzyme A + PA(i-14:0/i-16:0); catalyst: 1-acyl-sn-glycerol-3-phosphate acyltransferase epsilon (AGPAT5)
4. Cytidine triphosphate + PA(i-14:0/i-16:0) => CDP-DG(i-14:0/i-16:0) + Pyrophosphate; catalyst: Phosphatidate cytidylyltransferase 2 (CDS2); EC 2.7.7.41
5. CDP-DG(i-14:0/i-16:0) + Glycerol 3-phosphate => Cytidine monophosphate + PGP(i-14:0/i-16:0); catalyst: CDP-diacylglycerol--glycerol-3-phosphate 3-phosphatidyltransferase, mitochondrial (PGS1); EC 2.7.8.5
6. Water + PGP(i-14:0/i-16:0) => PG(i-14:0/i-16:0) + Phosphate; catalyst: Phosphatidylglycerophosphatase and protein-tyrosine phosphatase 1 (PTPMT1)
7. CDP-DG(18:2(9Z,11Z)/i-12:0) + PG(i-14:0/i-16:0) => Cytidine monophosphate + CL(i-14:0/i-16:0/18:2(9Z,11Z)/i-12:0); catalyst: Cardiolipin synthase (CRLS1)

Linked pathways:
Glycolysis via Dihydroxyacetone phosphate

Proteins:
Phosphatidate cytidylyltransferase 2 (CDS2, O95674); Cardiolipin synthase (CRLS1, Q9UJA2); CDP-diacylglycerol--glycerol-3-phosphate 3-phosphatidyltransferase, mitochondrial (PGS1, Q32NB8); Glycerol-3-phosphate acyltransferase 1, mitochondrial (GPAM, Q9HCL2); Glycerol-3-phosphate dehydrogenase [NAD(+)], cytoplasmic (GPD1, P21695); Phosphatidylglycerophosphatase and protein-tyrosine phosphatase 1 (PTPMT1, Q8WUK0); 1-acyl-sn-glycerol-3-phosphate acyltransferase epsilon (AGPAT5, Q9NUQ2)

Metabolites:
CDP-DG(18:2(9Z,11Z)/i-12:0); CDP-DG(i-14:0/i-16:0); CL(i-14:0/i-16:0/18:2(9Z,11Z)/i-12:0); Coenzyme A; Cytidine monophosphate; Cytidine triphosphate; Dihydroxyacetone phosphate; Glycerol 3-phosphate; Hydrogen Ion; Isohexadecanoyl-CoA; Isotetradecanoyl-CoA; LPA(i-14:0/0:0); NAD; NADH; PA(i-14:0/i-16:0); PG(i-14:0/i-16:0); PGP(i-14:0/i-16:0); Phosphate; Pyrophosphate; Water

Description:
Cardiolipin (CL) is an important component of the inner mitochondrial membrane where it constitutes about 20% of the total lipid composition. It is essential for the optimal function of numerous enzymes that are involved in mitochondrial energy metabolism. (Wikipedia) Cardiolipin biosynthesis occurs mainly in the mitochondria, but there also exists an alternative synthesis route for CDP-diacylglycerol that takes place in the endoplasmic reticulum. This second route may supplement this pathway. All membrane-localized enzymes are coloured dark green in the image. First, dihydroxyacetone phosphate (or glycerone phosphate) from glycolysis is used by the cytosolic enzyme glycerol-3-phosphate dehydrogenase [NAD(+)] to synthesize sn-glycerol 3-phosphate. Second, the mitochondrial outer membrane enzyme glycerol-3-phosphate acyltransferase esterifies an acyl-group to the sn-1 position of sn-glycerol 3-phosphate to form 1-acyl-sn-glycerol 3-phosphate (lysophosphatidic acid or LPA). Third, the enzyme 1-acyl-sn-glycerol-3-phosphate acyltransferase converts LPA into phosphatidic acid (PA or 1,2-diacyl-sn-glycerol 3-phosphate) by esterifying an acyl-group to the sn-2 position of the glycerol backbone. PA is then transferred to the inner mitochondrial membrane to continue cardiolipin synthesis. Fourth, magnesium-dependent phosphatidate cytidylyltransferase catalyzes the conversion of PA into CDP-diacylglycerol. Fifth, CDP-diacylglycerol--glycerol-3-phosphate 3-phosphatidyltransferase synthesizes phosphatidylglycerophosphate (PGP). Sixth, phosphatidylglycerophosphatase and protein-tyrosine phosphatase dephosphorylates PGP to form phosphatidylglycerol (PG). Last, cardiolipin synthase catalyzes the synthesis of cardiolipin by transferring a phosphatidyl group from a second CDP-diacylglycerol to PG. It requires a divalent metal cation cofactor. Newly synthesized cardiolipins undergo remodeling, a process carried out by the enzyme tafazzin. A mutated tafazzin gene disrupts this post-synthetic remodeling and causes Barth syndrome (BTHS), an X-linked human disease (PMID: 16973164). BTHS patients seem to lack acyl specificity and consequently, many potential cardiolipin species can exist (PMID: 16226238).

References:
PMID 16678169, PMID 21173190, PMID 22409430, PMID 18238778, PMID 16460752, PMID 24549054, PMID 7772607, PMID 14702039, PMID 17974005